One subsystem of AGORA2 Acinetobacter baumannii UMB003, a genome-scale metabolic model of Acinetobacter baumannii UMB003, version 2.01: 182 reactions and 28 genes (part 2 of 2).

98. isotetradecanoyl-Phosphatidylglycerophosphate phosphohydrolase, EC 3.1.3.27
   H2O + Phosphatidylglycerophosphate (12-methyltridecanoyl, iso-C14) -> Phosphatidylglycerol (12-methyltridecanoyl, iso-C14) + phosphate  (cytosol)
   Genes: Acinetobacter_baumannii_UMB003__.RAST.CDS.3655
   MetaNetX MNXR28724

99. isotetradecanoyl-CDPdiacylglycerol-serine O-phosphatidyltransferase, EC 2.7.8.8
   CDP-1,2-diisotetradecanoylglycerol (12-methyl-tridecanoyl, iso-C14) + L-serine -> CMP + H+ + Phosphatidylserine (12-methyl-tridecanoyl, iso-C14)  (cytosol)
   Genes: Acinetobacter_baumannii_UMB003__.RAST.CDS.1823
   MetaNetX MNXR28685

100. isotetradecanoyl-phosphatidylserine decarboxylase, EC 4.1.1.65
   H+ + Phosphatidylserine (12-methyl-tridecanoyl, iso-C14) -> CO2 + Phosphatidylethanolamine (12-methyl-tridecanoyl, iso-C14)  (cytosol)
   Genes: Acinetobacter_baumannii_UMB003__.RAST.CDS.3643
   MetaNetX MNXR28691

101. isopentadecanoyl-glycerol-3-phosphate O-acyltransferase, EC 2.3.1.15
   Glycerol 3-phosphate + H+ + fa3coa,Iso-C15:0 CoA Isopentadecanoyl-CoA -> 1-isopentadecanoyl-sn-glycerol 3-phosphate (13-methyl-tetradecanoyl, iso-C15) + CoA  (cytosol)
   Genes: Acinetobacter_baumannii_UMB003__.RAST.CDS.1897
   MetaNetX MNXR28665

102. isopentadecanoyl-1-acylglycerol-3-phosphate O-acyltransferase, EC 2.3.1.51
   1-isopentadecanoyl-sn-glycerol 3-phosphate (13-methyl-tetradecanoyl, iso-C15) + fa3coa,Iso-C15:0 CoA Isopentadecanoyl-CoA -> CoA + H+ + 1,2-diisopentadecanoyl-sn-glycerol 3-phosphate (13-methyl-tetradecanoyl, iso-C15)  (cytosol)
   Genes: Acinetobacter_baumannii_UMB003__.RAST.CDS.1358 or Acinetobacter_baumannii_UMB003__.RAST.CDS.2355
   MetaNetX MNXR28674

103. isopentadecanoyl-phosphatidate cytidylyltransferase, EC 2.7.7.41
   CTP + H+ + 1,2-diisopentadecanoyl-sn-glycerol 3-phosphate (13-methyl-tetradecanoyl, iso-C15) -> CDP-1,2-diisopentadecanoylglycerol (13-methyl-tetradecanoyl, iso-C15) + Diphosphate  (cytosol)
   Genes: Acinetobacter_baumannii_UMB003__.RAST.CDS.1496
   MetaNetX MNXR80504

104. isopentadecanoyl-CDPdiacylglycerolsn-glycerol-3-phosphate 3-phosphatidyltransferase, EC 2.7.8.5
   CDP-1,2-diisopentadecanoylglycerol (13-methyl-tetradecanoyl, iso-C15) + Glycerol 3-phosphate -> CMP + H+ + Phosphatidylglycerophosphate (13-methyltetradecanoyl, iso-C15)  (cytosol)
   Genes: Acinetobacter_baumannii_UMB003__.RAST.CDS.2879
   MetaNetX MNXR28719

105. isopentadecanoyl-Phosphatidylglycerophosphate phosphohydrolase, EC 3.1.3.27
   H2O + Phosphatidylglycerophosphate (13-methyltetradecanoyl, iso-C15) -> Phosphatidylglycerol (13-methyltetradecanoyl, iso-C15) + phosphate  (cytosol)
   Genes: Acinetobacter_baumannii_UMB003__.RAST.CDS.3655
   MetaNetX MNXR28725

106. isopentadecanoyl-CDPdiacylglycerol-serine O-phosphatidyltransferase, EC 2.7.8.8
   CDP-1,2-diisopentadecanoylglycerol (13-methyl-tetradecanoyl, iso-C15) + L-serine -> CMP + H+ + Phosphatidylserine (13-methyl-tetradecanoyl, iso-C15)  (cytosol)
   Genes: Acinetobacter_baumannii_UMB003__.RAST.CDS.1823
   MetaNetX MNXR28686

107. isopentadecanoyl-phosphatidylserine decarboxylase, EC 4.1.1.65
   H+ + Phosphatidylserine (13-methyl-tetradecanoyl, iso-C15) -> CO2 + Phosphatidylethanolamine (13-methyl-tetradecanoyl, iso-C15)  (cytosol)
   Genes: Acinetobacter_baumannii_UMB003__.RAST.CDS.3643
   MetaNetX MNXR28692

108. isohexadecanoyl-glycerol-3-phosphate O-acyltransferase, EC 2.3.1.15
   Glycerol 3-phosphate + H+ + fa6coa,Iso-C16:0 CoA Isohexadecanoyl-CoA -> 1-isohexadecanoyl-sn-glycerol 3-phosphate (14-methyl-pentadecanoyl, iso-C16) + CoA  (cytosol)
   Genes: Acinetobacter_baumannii_UMB003__.RAST.CDS.1897
   MetaNetX MNXR28667

109. isohexadecanoyl-1-acylglycerol-3-phosphate O-acyltransferase, EC 2.3.1.51
   1-isohexadecanoyl-sn-glycerol 3-phosphate (14-methyl-pentadecanoyl, iso-C16) + fa6coa,Iso-C16:0 CoA Isohexadecanoyl-CoA -> CoA + H+ + 1,2-diisohexadecanoyl-sn-glycerol 3-phosphate (14-methyl-pentadecanoyl, iso-C16)  (cytosol)
   Genes: Acinetobacter_baumannii_UMB003__.RAST.CDS.2355 or Acinetobacter_baumannii_UMB003__.RAST.CDS.1358
   MetaNetX MNXR28676

110. isohexadecanoyl-phosphatidate cytidylyltransferase, EC 2.7.7.41
   CTP + H+ + 1,2-diisohexadecanoyl-sn-glycerol 3-phosphate (14-methyl-pentadecanoyl, iso-C16) -> CDP-1,2-diisohexadecanoylglycerol (14-methyl-pentadecanoyl, iso-C16) + Diphosphate  (cytosol)
   Genes: Acinetobacter_baumannii_UMB003__.RAST.CDS.1496
   MetaNetX MNXR80506

111. isohexadecanoyl-CDPdiacylglycerolsn-glycerol-3-phosphate 3-phosphatidyltransferase, EC 2.7.8.5
   CDP-1,2-diisohexadecanoylglycerol (14-methyl-pentadecanoyl, iso-C16) + Glycerol 3-phosphate -> CMP + H+ + Phosphatidylglycerophosphate (14-methylpentadecanoyl, iso-C16)  (cytosol)
   Genes: Acinetobacter_baumannii_UMB003__.RAST.CDS.2879
   MetaNetX MNXR28721

112. isohexadecanoyl-Phosphatidylglycerophosphate phosphohydrolase, EC 3.1.3.27
   H2O + Phosphatidylglycerophosphate (14-methylpentadecanoyl, iso-C16) -> Phosphatidylglycerol (14-methylpentadecanoyl, iso-C16) + phosphate  (cytosol)
   Genes: Acinetobacter_baumannii_UMB003__.RAST.CDS.3655
   MetaNetX MNXR28727

113. isohexadecanoyl-CDPdiacylglycerol-serine O-phosphatidyltransferase, EC 2.7.8.8
   CDP-1,2-diisohexadecanoylglycerol (14-methyl-pentadecanoyl, iso-C16) + L-serine -> CMP + H+ + Phosphatidylserine (14-methyl-pentadecanoyl, iso-C16)  (cytosol)
   Genes: Acinetobacter_baumannii_UMB003__.RAST.CDS.1823
   MetaNetX MNXR28688

114. isohexadecanoyl-phosphatidylserine decarboxylase, EC 4.1.1.65
   H+ + Phosphatidylserine (14-methyl-pentadecanoyl, iso-C16) -> CO2 + Phosphatidylethanolamine (14-methyl-pentadecanoyl, iso-C16)  (cytosol)
   Genes: Acinetobacter_baumannii_UMB003__.RAST.CDS.3643
   MetaNetX MNXR28694

115. isoheptadecanoyl-glycerol-3-phosphate O-acyltransferase, EC 2.3.1.15
   Glycerol 3-phosphate + fa11coa, Iso-C17:0 CoA Isoheptadecanoyl-CoA -> 1-isoheptadecanoyl-sn-glycerol 3-phosphate (15-methyl-hexadecanoyl, iso-C17) + CoA  (cytosol)
   Genes: Acinetobacter_baumannii_UMB003__.RAST.CDS.1897
   MetaNetX MNXR28662

116. isoheptadecanoyl-1-acylglycerol-3-phosphate O-acyltransferase, EC 2.3.1.51
   1-isoheptadecanoyl-sn-glycerol 3-phosphate (15-methyl-hexadecanoyl, iso-C17) + fa11coa, Iso-C17:0 CoA Isoheptadecanoyl-CoA -> CoA + 1,2-diisoheptadecanoyl-sn-glycerol 3-phosphate (15-methyl-hexadecanoyl, iso-C17)  (cytosol)
   Genes: Acinetobacter_baumannii_UMB003__.RAST.CDS.2355 or Acinetobacter_baumannii_UMB003__.RAST.CDS.1358
   MetaNetX MNXR28672

117. isoheptadecanoyl-phosphatidate cytidylyltransferase, EC 2.7.7.41
   CTP + H+ + 1,2-diisoheptadecanoyl-sn-glycerol 3-phosphate (15-methyl-hexadecanoyl, iso-C17) -> CDP-1,2-diisoheptadecanoylglycerol (15-methyl-hexadecanoyl, iso-C17) + Diphosphate  (cytosol)
   Genes: Acinetobacter_baumannii_UMB003__.RAST.CDS.1496
   MetaNetX MNXR80501

118. isoheptadecanoyl-CDPdiacylglycerolsn-glycerol-3-phosphate 3-phosphatidyltransferase, EC 2.7.8.5
   CDP-1,2-diisoheptadecanoylglycerol (15-methyl-hexadecanoyl, iso-C17) + Glycerol 3-phosphate -> CMP + H+ + Phosphatidylglycerophosphate (15-methyl-hexadecanoyl, iso-C17)  (cytosol)
   Genes: Acinetobacter_baumannii_UMB003__.RAST.CDS.2879
   MetaNetX MNXR28716

119. isoheptadecanoyl-Phosphatidylglycerophosphate phosphohydrolase, EC 3.1.3.27
   H2O + Phosphatidylglycerophosphate (15-methyl-hexadecanoyl, iso-C17) -> Phosphatidylglycerol (15-methyl-hexadecanoyl, iso-C17) + phosphate  (cytosol)
   Genes: Acinetobacter_baumannii_UMB003__.RAST.CDS.3655
   MetaNetX MNXR28722

120. isoheptadecanoyl-CDPdiacylglycerol-serine O-phosphatidyltransferase, EC 2.7.8.8
   CDP-1,2-diisoheptadecanoylglycerol (15-methyl-hexadecanoyl, iso-C17) + L-serine -> CMP + H+ + Phosphatidylserine (15-methyl-hexadecanoyl, iso-C17)  (cytosol)
   Genes: Acinetobacter_baumannii_UMB003__.RAST.CDS.1823
   MetaNetX MNXR28683

121. isoheptadecanoyl-phosphatidylserine decarboxylase, EC 4.1.1.65
   H+ + Phosphatidylserine (15-methyl-hexadecanoyl, iso-C17) -> CO2 + Phosphatidylethanolamine (15-methyl-hexadecanoyl, iso-C17)  (cytosol)
   Genes: Acinetobacter_baumannii_UMB003__.RAST.CDS.3643
   MetaNetX MNXR28689

122. Glycerol-3-Phosphate Dehydrogenase (NAD), EC 1.1.1.94
   Glycerol 3-phosphate + NAD+ <-> Dihydroxyacetone phosphate + H+ + NADH  (cytosol)
   Genes: Acinetobacter_baumannii_UMB003__.RAST.CDS.4125
   MetaNetX MNXR2438

123. Alkaline Phosphatase, EC 3.1.3.1
   Dihydroxyacetone phosphate + H2O -> glycerone + phosphate  (cytosol)
   Genes: Acinetobacter_baumannii_UMB003__.RAST.CDS.3167 or Acinetobacter_baumannii_UMB003__.RAST.CDS.2820 or Acinetobacter_baumannii_UMB003__.RAST.CDS.21
   MetaNetX MNXR662

124. glycerol-3-phosphate dehydrogenase (NADP), EC 1.1.1.94
   Glycerol 3-phosphate + NADP+ -> Dihydroxyacetone phosphate + H+ + NADPH  (cytosol)
   Genes: Acinetobacter_baumannii_UMB003__.RAST.CDS.4125
   Rhea 11099; KEGG R00844; MetaNetX MNXR99877

125. glycerol-3-phosphate dehydrogenase (ubiquinone-8), EC 1.1.99.5
   Glycerol 3-phosphate + Ubiquinone-8 -> Dihydroxyacetone phosphate + Ubiquinol-8  (cytosol)
   Genes: Acinetobacter_baumannii_UMB003__.RAST.CDS.2442
   MetaNetX MNXR69074

126. glycerol-3-phosphate dehydrogenase (menaquinone-8), EC 1.1.99.5
   Glycerol 3-phosphate + Menaquinone 8 -> Dihydroxyacetone phosphate + Menaquinol 8  (cytosol)
   Genes: Acinetobacter_baumannii_UMB003__.RAST.CDS.2442
   MetaNetX MNXR26706

127. glycerol-3-phosphate dehydrogenase (demethylmenaquinone-8), EC 1.1.99.5
   2-Demethylmenaquinone 8 + Glycerol 3-phosphate -> 2-Demethylmenaquinol 8 + Dihydroxyacetone phosphate  (cytosol)
   Genes: Acinetobacter_baumannii_UMB003__.RAST.CDS.2442
   MetaNetX MNXR69075

128. glycerol 3 phosphate dehydrogenase FAD irreversible
   FAD + Glycerol 3-phosphate -> Dihydroxyacetone phosphate + FADH2  (cytosol)
   Genes: Acinetobacter_baumannii_UMB003__.RAST.CDS.2442

129. Phosphatidylserine syntase (n-C14:0), EC 2.7.8.8
   CDP-1,2-ditetradecanoylglycerol + L-serine -> CMP + H+ + phosphatidylserine (ditetradecanoyl, n-C14:0)  (cytosol)
   Genes: Acinetobacter_baumannii_UMB003__.RAST.CDS.1823
   MetaNetX MNXR69813

130. Phosphatidylserine decarboxylase (n-C14:0), EC 4.1.1.65
   H+ + phosphatidylserine (ditetradecanoyl, n-C14:0) -> CO2 + phosphatidylethanolamine (ditetradecanoyl, n-C14:0)  (cytosol)
   Genes: Acinetobacter_baumannii_UMB003__.RAST.CDS.3643
   MetaNetX MNXR69802

131. 6-carboxyhexanoate-CoA ligase, EC 6.2.1.14
   ATP + CoA + Pimelate -> AMP + Pimeloyl-CoA + Diphosphate  (cytosol)
   MetaNetX MNXR1141

132. diacylglycerol kinase (n-C12:0), EC 2.7.1.107
   1,2-Diacyl-sn-glycerol (didodecanoyl, n-C12:0) + ATP -> ADP + H+ + 1,2-didodecanoyl-sn-glycerol 3-phosphate  (cytosol)
   Genes: Acinetobacter_baumannii_UMB003__.RAST.CDS.2448
   MetaNetX MNXR94179

133. diacylglycerol kinase (n-C14:0), EC 2.7.1.107
   1,2-Diacyl-sn-glycerol (ditetradecanoyl, n-C14:0) + ATP -> ADP + H+ + 1,2-ditetradecanoyl-sn-glycerol 3-phosphate  (cytosol)
   Genes: Acinetobacter_baumannii_UMB003__.RAST.CDS.2448
   MetaNetX MNXR94180

134. diacylglycerol kinase (n-C14:1), EC 2.7.1.107
   1,2-Diacyl-sn-glycerol (ditetradec-7-enoyl, n-C14:1) + ATP -> ADP + H+ + 1,2-ditetradec-7-enoyl-sn-glycerol 3-phosphate  (cytosol)
   Genes: Acinetobacter_baumannii_UMB003__.RAST.CDS.2448
   MetaNetX MNXR94181

135. diacylglycerol kinase (n-C16:0), EC 2.7.1.107
   1,2-Diacyl-sn-glycerol (dihexadecanoyl, n-C16:0) + ATP -> ADP + H+ + 1,2-dihexadecanoyl-sn-glycerol 3-phosphate  (cytosol)
   Genes: Acinetobacter_baumannii_UMB003__.RAST.CDS.2448
   MetaNetX MNXR82117

136. diacylglycerol kinase (n-C16:1), EC 2.7.1.107
   1,2-Diacyl-sn-glycerol (dihexadec-9-enoyl, n-C16:1) + ATP -> ADP + H+ + 1,2-dihexadec-9-enoyl-sn-glycerol 3-phosphate  (cytosol)
   Genes: Acinetobacter_baumannii_UMB003__.RAST.CDS.2448
   MetaNetX MNXR94182

137. diacylglycerol kinase (n-C18:0), EC 2.7.1.107
   1,2-Diacyl-sn-glycerol (dioctadecanoyl, n-C18:0) + ATP -> ADP + H+ + 1,2-dioctadecanoyl-sn-glycerol 3-phosphate  (cytosol)
   Genes: Acinetobacter_baumannii_UMB003__.RAST.CDS.2448
   MetaNetX MNXR94183

138. diacylglycerol kinase (n-C18:1), EC 2.7.1.107
   1,2-Diacyl-sn-glycerol (dioctadec-11-enoyl, n-C18:1) + ATP -> ADP + H+ + 1,2-dioctadec-11-enoyl-sn-glycerol 3-phosphate  (cytosol)
   Genes: Acinetobacter_baumannii_UMB003__.RAST.CDS.2448
   MetaNetX MNXR94184

139. Glycerophosphodiester Phosphodiesterase (Glycerophosphocholine), EC 3.1.4.2, 3.1.4.46
   sn-Glycero-3-phosphocholine + H2O -> Choline + Glycerol 3-phosphate + H+  (cytosol)
   Genes: Acinetobacter_baumannii_UMB003__.RAST.CDS.2451 or Acinetobacter_baumannii_UMB003__.RAST.CDS.3496 or Acinetobacter_baumannii_UMB003__.RAST.CDS.2989 or Acinetobacter_baumannii_UMB003__.RAST.CDS.2450
   Rhea 16064; KEGG R01030; MetaNetX MNXR100410

140. anteisoheptadecanoyl-Diacylglycerol kinase, EC 2.7.1.107
   1,2-Dianteisoheptadecanoyl-sn-glycerol + ATP -> ADP + H+ + 1,2-dianteisoheptadecanoyl-sn-glycerol 3-phosphate (14-methyl-hexadecanoyl, anteiso-C17)  (cytosol)
   Genes: Acinetobacter_baumannii_UMB003__.RAST.CDS.2448
   MetaNetX MNXR28711

141. anteisopentadecanoyl-Diacylglycerol kinase, EC 2.7.1.107
   1,2-Dianteisopentadecanoyl-sn-glycerol + ATP -> ADP + H+ + 1,2-dianteisopentadecanoyl-sn-glycerol 3-phosphate (12-methyl-tetradecanoyl, anteiso-C15)  (cytosol)
   Genes: Acinetobacter_baumannii_UMB003__.RAST.CDS.2448
   MetaNetX MNXR28714

142. isoheptadecanoyl-Diacylglycerol kinase, EC 2.7.1.107
   1,2-Diisoheptadecanoyl-sn-glycerol + ATP -> ADP + H+ + 1,2-diisoheptadecanoyl-sn-glycerol 3-phosphate (15-methyl-hexadecanoyl, iso-C17)  (cytosol)
   Genes: Acinetobacter_baumannii_UMB003__.RAST.CDS.2448
   MetaNetX MNXR28710

143. isohexadecanoyl-Diacylglycerol kinase, EC 2.7.1.107
   1,2-Diisohexadecanoyl-sn-glycerol + ATP -> ADP + H+ + 1,2-diisohexadecanoyl-sn-glycerol 3-phosphate (14-methyl-pentadecanoyl, iso-C16)  (cytosol)
   Genes: Acinetobacter_baumannii_UMB003__.RAST.CDS.2448
   MetaNetX MNXR28715

144. isopentadecanoyl-Diacylglycerol kinase, EC 2.7.1.107
   1,2-Diisopentadecanoyl-sn-glycerol + ATP -> ADP + H+ + 1,2-diisopentadecanoyl-sn-glycerol 3-phosphate (13-methyl-tetradecanoyl, iso-C15)  (cytosol)
   Genes: Acinetobacter_baumannii_UMB003__.RAST.CDS.2448
   MetaNetX MNXR28713

145. isotetradecanoyl-Diacylglycerol kinase, EC 2.7.1.107
   1,2-Diisotetradecanoyl-sn-glycerol + ATP -> ADP + H+ + 1,2-diisotetradecanoyl-sn-glycerol 3-phosphate (12-methyl-tridecanoyl, iso-C14)  (cytosol)
   Genes: Acinetobacter_baumannii_UMB003__.RAST.CDS.2448
   MetaNetX MNXR28712

146. Lysophospholipase L1 (2-acylglycerophosphoethanolamine, n-C12:0), EC 3.1.1.5
   1-Acyl-sn-glycero-3-phosphoethanolamine (n-C12:0) + H2O -> laurate + sn-Glycero-3-phosphoethanolamine + H+  (cytosol)
   Genes: Acinetobacter_baumannii_UMB003__.RAST.CDS.4069 or Acinetobacter_baumannii_UMB003__.RAST.CDS.2742 or Acinetobacter_baumannii_UMB003__.RAST.CDS.3811 or Acinetobacter_baumannii_UMB003__.RAST.CDS.1227
   MetaNetX MNXR94194

147. Glycerophosphodiester phosphodiesterase (Glycerophosphoethanolamine), EC 3.1.4.46
   sn-Glycero-3-phosphoethanolamine + H2O -> Ethanolamine + Glycerol 3-phosphate + H+  (cytosol)
   Genes: Acinetobacter_baumannii_UMB003__.RAST.CDS.2451 or Acinetobacter_baumannii_UMB003__.RAST.CDS.2989 or Acinetobacter_baumannii_UMB003__.RAST.CDS.2450 or Acinetobacter_baumannii_UMB003__.RAST.CDS.3496
   MetaNetX MNXR2803

148. Lysophospholipase L1 (2-acylglycerophosphoethanolamine, n-C14:0), EC 3.1.1.5
   1-Acyl-sn-glycero-3-phosphoethanolamine (n-C14:0) + H2O -> sn-Glycero-3-phosphoethanolamine + H+ + tetradecanoate (n-C14:0)  (cytosol)
   Genes: Acinetobacter_baumannii_UMB003__.RAST.CDS.2742 or Acinetobacter_baumannii_UMB003__.RAST.CDS.4069 or Acinetobacter_baumannii_UMB003__.RAST.CDS.3811 or Acinetobacter_baumannii_UMB003__.RAST.CDS.1227
   MetaNetX MNXR3277

149. Lysophospholipase L1 (2-acylglycerophosphoethanolamine, n-C14:1), EC 3.1.1.5
   1-Acyl-sn-glycero-3-phosphoethanolamine (n-C14:1) + H2O -> sn-Glycero-3-phosphoethanolamine + H+ + tetradecenoate (n-C14:1)  (cytosol)
   Genes: Acinetobacter_baumannii_UMB003__.RAST.CDS.2742 or Acinetobacter_baumannii_UMB003__.RAST.CDS.4069 or Acinetobacter_baumannii_UMB003__.RAST.CDS.3811 or Acinetobacter_baumannii_UMB003__.RAST.CDS.1227
   MetaNetX MNXR94195

150. Lysophospholipase L1 (2-acylglycerophosphoethanolamine, n-C16:0), EC 3.1.1.5
   1-Acyl-sn-glycero-3-phosphoethanolamine (n-C16:0) + H2O -> sn-Glycero-3-phosphoethanolamine + H+ + Hexadecanoate (n-C16:0)  (cytosol)
   Genes: Acinetobacter_baumannii_UMB003__.RAST.CDS.4069 or Acinetobacter_baumannii_UMB003__.RAST.CDS.2742 or Acinetobacter_baumannii_UMB003__.RAST.CDS.1227 or Acinetobacter_baumannii_UMB003__.RAST.CDS.3811
   MetaNetX MNXR3279

151. Lysophospholipase L1 (2-acylglycerophosphoethanolamine, n-C16:1), EC 3.1.1.5
   1-Acyl-sn-glycero-3-phosphoethanolamine (n-C16:1) + H2O -> sn-Glycero-3-phosphoethanolamine + H+ + Hexadecenoate (n-C16:1)  (cytosol)
   Genes: Acinetobacter_baumannii_UMB003__.RAST.CDS.2742 or Acinetobacter_baumannii_UMB003__.RAST.CDS.4069 or Acinetobacter_baumannii_UMB003__.RAST.CDS.1227 or Acinetobacter_baumannii_UMB003__.RAST.CDS.3811
   MetaNetX MNXR94196

152. Lysophospholipase L1 (2-acylglycerophosphoethanolamine, n-C18:0), EC 3.1.1.5
   1-Acyl-sn-glycero-3-phosphoethanolamine (n-C18:0) + H2O -> sn-Glycero-3-phosphoethanolamine + H+ + octadecanoate (n-C18:0)  (cytosol)
   Genes: Acinetobacter_baumannii_UMB003__.RAST.CDS.1227 or Acinetobacter_baumannii_UMB003__.RAST.CDS.3811 or Acinetobacter_baumannii_UMB003__.RAST.CDS.2742 or Acinetobacter_baumannii_UMB003__.RAST.CDS.4069
   MetaNetX MNXR80382

153. Lysophospholipase L1 (2-acylglycerophosphoethanolamine, n-C18:1), EC 3.1.1.5
   1-Acyl-sn-glycero-3-phosphoethanolamine (n-C18:1) + H2O -> sn-Glycero-3-phosphoethanolamine + H+ + octadecenoate (n-C18:1)  (cytosol)
   Genes: Acinetobacter_baumannii_UMB003__.RAST.CDS.4069 or Acinetobacter_baumannii_UMB003__.RAST.CDS.2742 or Acinetobacter_baumannii_UMB003__.RAST.CDS.1227 or Acinetobacter_baumannii_UMB003__.RAST.CDS.3811
   MetaNetX MNXR80383

154. Lysophospholipase L1 (2-acylglycerophosphoglycerol, n-C12:0), EC 3.1.1.5
   1-Acyl-sn-glycero-3-phosphoglycerol (n-C12:0) + H2O -> laurate + Glycerophosphoglycerol + H+  (cytosol)
   Genes: Acinetobacter_baumannii_UMB003__.RAST.CDS.2742 or Acinetobacter_baumannii_UMB003__.RAST.CDS.4069 or Acinetobacter_baumannii_UMB003__.RAST.CDS.1227 or Acinetobacter_baumannii_UMB003__.RAST.CDS.3811
   MetaNetX MNXR94197

155. Glycerophosphodiester phosphodiesterase (Glycerophosphoglycerol), EC 3.1.4.46
   Glycerophosphoglycerol + H2O -> Glycerol 3-phosphate + Glycerol + H+  (cytosol)
   Genes: Acinetobacter_baumannii_UMB003__.RAST.CDS.2451 or Acinetobacter_baumannii_UMB003__.RAST.CDS.2989 or Acinetobacter_baumannii_UMB003__.RAST.CDS.2450 or Acinetobacter_baumannii_UMB003__.RAST.CDS.3496
   MetaNetX MNXR69183

156. Lysophospholipase L1 (2-acylglycerophosphoglycerol, n-C14:0), EC 3.1.1.5
   1-Acyl-sn-glycero-3-phosphoglycerol (n-C14:0) + H2O -> Glycerophosphoglycerol + H+ + tetradecanoate (n-C14:0)  (cytosol)
   Genes: Acinetobacter_baumannii_UMB003__.RAST.CDS.2742 or Acinetobacter_baumannii_UMB003__.RAST.CDS.4069 or Acinetobacter_baumannii_UMB003__.RAST.CDS.1227 or Acinetobacter_baumannii_UMB003__.RAST.CDS.3811
   MetaNetX MNXR94198

157. Lysophospholipase L1 (2-acylglycerophosphoglycerol, n-C14:1), EC 3.1.1.5
   1-Acyl-sn-glycero-3-phosphoglycerol (n-C14:1) + H2O -> Glycerophosphoglycerol + H+ + tetradecenoate (n-C14:1)  (cytosol)
   Genes: Acinetobacter_baumannii_UMB003__.RAST.CDS.1227 or Acinetobacter_baumannii_UMB003__.RAST.CDS.3811 or Acinetobacter_baumannii_UMB003__.RAST.CDS.2742 or Acinetobacter_baumannii_UMB003__.RAST.CDS.4069
   MetaNetX MNXR94199

158. Lysophospholipase L1 (2-acylglycerophosphoglycerol, n-C16:0), EC 3.1.1.5
   1-Acyl-sn-glycero-3-phosphoglycerol (n-C16:0) + H2O -> Glycerophosphoglycerol + H+ + Hexadecanoate (n-C16:0)  (cytosol)
   Genes: Acinetobacter_baumannii_UMB003__.RAST.CDS.4069 or Acinetobacter_baumannii_UMB003__.RAST.CDS.2742 or Acinetobacter_baumannii_UMB003__.RAST.CDS.3811 or Acinetobacter_baumannii_UMB003__.RAST.CDS.1227
   MetaNetX MNXR94200

159. Lysophospholipase L1 (2-acylglycerophosphoglycerol, n-C16:1), EC 3.1.1.5
   1-Acyl-sn-glycero-3-phosphoglycerol (n-C16:1) + H2O -> Glycerophosphoglycerol + H+ + Hexadecenoate (n-C16:1)  (cytosol)
   Genes: Acinetobacter_baumannii_UMB003__.RAST.CDS.4069 or Acinetobacter_baumannii_UMB003__.RAST.CDS.2742 or Acinetobacter_baumannii_UMB003__.RAST.CDS.3811 or Acinetobacter_baumannii_UMB003__.RAST.CDS.1227
   MetaNetX MNXR94201

160. Lysophospholipase L1 (2-acylglycerophosphoglycerol, n-C18:0), EC 3.1.1.5
   1-Acyl-sn-glycero-3-phosphoglycerol (n-C18:0) + H2O -> Glycerophosphoglycerol + H+ + octadecanoate (n-C18:0)  (cytosol)
   Genes: Acinetobacter_baumannii_UMB003__.RAST.CDS.1227 or Acinetobacter_baumannii_UMB003__.RAST.CDS.3811 or Acinetobacter_baumannii_UMB003__.RAST.CDS.2742 or Acinetobacter_baumannii_UMB003__.RAST.CDS.4069
   MetaNetX MNXR94202

161. Lysophospholipase L1 (2-acylglycerophosphoglycerol, n-C18:1), EC 3.1.1.5
   1-Acyl-sn-glycero-3-phosphoglycerol (n-C18:1) + H2O -> Glycerophosphoglycerol + H+ + octadecenoate (n-C18:1)  (cytosol)
   Genes: Acinetobacter_baumannii_UMB003__.RAST.CDS.1227 or Acinetobacter_baumannii_UMB003__.RAST.CDS.3811 or Acinetobacter_baumannii_UMB003__.RAST.CDS.2742 or Acinetobacter_baumannii_UMB003__.RAST.CDS.4069
   MetaNetX MNXR69346

162. Lysophospholipase L2 (2-acylglycerophosphotidate, n-C12:0), EC 3.1.1.5
   2-dodecanoyl-sn-glycerol 3-phosphate + H2O -> laurate + Glycerol 3-phosphate + 2 H+  (cytosol)
   Genes: Acinetobacter_baumannii_UMB003__.RAST.CDS.1227 or Acinetobacter_baumannii_UMB003__.RAST.CDS.3811 or Acinetobacter_baumannii_UMB003__.RAST.CDS.2742 or Acinetobacter_baumannii_UMB003__.RAST.CDS.4069
   MetaNetX MNXR69347

163. Lysophospholipase L2 (2-acylglycerophosphotidate, n-C14:0), EC 3.1.1.5
   2-tetradecanoyl-sn-glycerol 3-phosphate + H2O -> Glycerol 3-phosphate + 2 H+ + tetradecanoate (n-C14:0)  (cytosol)
   Genes: Acinetobacter_baumannii_UMB003__.RAST.CDS.1227 or Acinetobacter_baumannii_UMB003__.RAST.CDS.3811 or Acinetobacter_baumannii_UMB003__.RAST.CDS.2742 or Acinetobacter_baumannii_UMB003__.RAST.CDS.4069
   MetaNetX MNXR69348

164. Lysophospholipase L2 (2-acylglycerophosphotidate, n-C14:1), EC 3.1.1.5
   2-tetradec-7-enoyl-sn-glycerol 3-phosphate + H2O -> Glycerol 3-phosphate + 2 H+ + tetradecenoate (n-C14:1)  (cytosol)
   Genes: Acinetobacter_baumannii_UMB003__.RAST.CDS.1227 or Acinetobacter_baumannii_UMB003__.RAST.CDS.3811 or Acinetobacter_baumannii_UMB003__.RAST.CDS.2742 or Acinetobacter_baumannii_UMB003__.RAST.CDS.4069
   MetaNetX MNXR69349

165. Lysophospholipase L2 (2-acylglycerophosphotidate, n-C16:0), EC 3.1.1.5
   2-hexadecanoyl-sn-glycerol 3-phosphate + H2O -> Glycerol 3-phosphate + 2 H+ + Hexadecanoate (n-C16:0)  (cytosol)
   Genes: Acinetobacter_baumannii_UMB003__.RAST.CDS.4069 or Acinetobacter_baumannii_UMB003__.RAST.CDS.2742 or Acinetobacter_baumannii_UMB003__.RAST.CDS.3811 or Acinetobacter_baumannii_UMB003__.RAST.CDS.1227
   MetaNetX MNXR83224

166. Lysophospholipase L2 (2-acylglycerophosphotidate, n-C16:1), EC 3.1.1.5
   2-hexadec-9-enoyl-sn-glycerol 3-phosphate + H2O -> Glycerol 3-phosphate + 2 H+ + Hexadecenoate (n-C16:1)  (cytosol)
   Genes: Acinetobacter_baumannii_UMB003__.RAST.CDS.4069 or Acinetobacter_baumannii_UMB003__.RAST.CDS.2742 or Acinetobacter_baumannii_UMB003__.RAST.CDS.3811 or Acinetobacter_baumannii_UMB003__.RAST.CDS.1227
   MetaNetX MNXR80385

167. Lysophospholipase L2 (2-acylglycerophosphotidate, n-C18:0), EC 3.1.1.5
   2-octadecanoyl-sn-glycerol 3-phosphate + H2O -> Glycerol 3-phosphate + 2 H+ + octadecanoate (n-C18:0)  (cytosol)
   Genes: Acinetobacter_baumannii_UMB003__.RAST.CDS.2742 or Acinetobacter_baumannii_UMB003__.RAST.CDS.4069 or Acinetobacter_baumannii_UMB003__.RAST.CDS.3811 or Acinetobacter_baumannii_UMB003__.RAST.CDS.1227
   MetaNetX MNXR83225

168. Lysophospholipase L2 (2-acylglycerophosphotidate, n-C18:1), EC 3.1.1.5
   2-octadec-11-enoyl-sn-glycerol 3-phosphate + H2O -> Glycerol 3-phosphate + 2 H+ + octadecenoate (n-C18:1)  (cytosol)
   Genes: Acinetobacter_baumannii_UMB003__.RAST.CDS.4069 or Acinetobacter_baumannii_UMB003__.RAST.CDS.2742 or Acinetobacter_baumannii_UMB003__.RAST.CDS.3811 or Acinetobacter_baumannii_UMB003__.RAST.CDS.1227
   MetaNetX MNXR69352

169. Lysophospholipase L2 (2-acylglycerophosphoethanolamine, n-C12:0), EC 3.1.1.5
   2-Acyl-sn-glycero-3-phosphoethanolamine (n-C12:0) + H2O -> laurate + sn-Glycero-3-phosphoethanolamine + H+  (cytosol)
   Genes: Acinetobacter_baumannii_UMB003__.RAST.CDS.2742 or Acinetobacter_baumannii_UMB003__.RAST.CDS.4069 or Acinetobacter_baumannii_UMB003__.RAST.CDS.1227 or Acinetobacter_baumannii_UMB003__.RAST.CDS.3811
   MetaNetX MNXR94217

170. Lysophospholipase L2 (2-acylglycerophosphoethanolamine, n-C14:0), EC 3.1.1.5
   2-Acyl-sn-glycero-3-phosphoethanolamine (n-C14:0) + H2O -> sn-Glycero-3-phosphoethanolamine + H+ + tetradecanoate (n-C14:0)  (cytosol)
   Genes: Acinetobacter_baumannii_UMB003__.RAST.CDS.2742 or Acinetobacter_baumannii_UMB003__.RAST.CDS.4069 or Acinetobacter_baumannii_UMB003__.RAST.CDS.1227 or Acinetobacter_baumannii_UMB003__.RAST.CDS.3811
   MetaNetX MNXR3312

171. Lysophospholipase L2 (2-acylglycerophosphoethanolamine, n-C14:1), EC 3.1.1.5
   2-Acyl-sn-glycero-3-phosphoethanolamine (n-C14:1) + H2O -> sn-Glycero-3-phosphoethanolamine + H+ + tetradecenoate (n-C14:1)  (cytosol)
   Genes: Acinetobacter_baumannii_UMB003__.RAST.CDS.3811 or Acinetobacter_baumannii_UMB003__.RAST.CDS.1227 or Acinetobacter_baumannii_UMB003__.RAST.CDS.4069 or Acinetobacter_baumannii_UMB003__.RAST.CDS.2742
   MetaNetX MNXR94218

172. Lysophospholipase L2 (2-acylglycerophosphoethanolamine, n-C16:0), EC 3.1.1.5
   2-Acyl-sn-glycero-3-phosphoethanolamine (n-C16:0) + H2O -> sn-Glycero-3-phosphoethanolamine + H+ + Hexadecanoate (n-C16:0)  (cytosol)
   Genes: Acinetobacter_baumannii_UMB003__.RAST.CDS.1227 or Acinetobacter_baumannii_UMB003__.RAST.CDS.3811 or Acinetobacter_baumannii_UMB003__.RAST.CDS.4069 or Acinetobacter_baumannii_UMB003__.RAST.CDS.2742
   MetaNetX MNXR69370

173. Lysophospholipase L2 (2-acylglycerophosphoethanolamine, n-C16:1), EC 3.1.1.5
   2-Acyl-sn-glycero-3-phosphoethanolamine (n-C16:1) + H2O -> sn-Glycero-3-phosphoethanolamine + H+ + Hexadecenoate (n-C16:1)  (cytosol)
   Genes: Acinetobacter_baumannii_UMB003__.RAST.CDS.4069 or Acinetobacter_baumannii_UMB003__.RAST.CDS.2742 or Acinetobacter_baumannii_UMB003__.RAST.CDS.1227 or Acinetobacter_baumannii_UMB003__.RAST.CDS.3811
   MetaNetX MNXR94219

174. Lysophospholipase L2 (2-acylglycerophosphoethanolamine, n-C18:0), EC 3.1.1.5
   2-Acyl-sn-glycero-3-phosphoethanolamine (n-C18:0) + H2O -> sn-Glycero-3-phosphoethanolamine + H+ + octadecanoate (n-C18:0)  (cytosol)
   Genes: Acinetobacter_baumannii_UMB003__.RAST.CDS.2742 or Acinetobacter_baumannii_UMB003__.RAST.CDS.4069 or Acinetobacter_baumannii_UMB003__.RAST.CDS.3811 or Acinetobacter_baumannii_UMB003__.RAST.CDS.1227
   MetaNetX MNXR69371

175. Lysophospholipase L2 (2-acylglycerophosphoethanolamine, n-C18:1), EC 3.1.1.5
   2-Acyl-sn-glycero-3-phosphoethanolamine (n-C18:1) + H2O -> sn-Glycero-3-phosphoethanolamine + H+ + octadecenoate (n-C18:1)  (cytosol)
   Genes: Acinetobacter_baumannii_UMB003__.RAST.CDS.4069 or Acinetobacter_baumannii_UMB003__.RAST.CDS.2742 or Acinetobacter_baumannii_UMB003__.RAST.CDS.3811 or Acinetobacter_baumannii_UMB003__.RAST.CDS.1227
   MetaNetX MNXR94220

176. Lysophospholipase L2 (2-acylglycerophosphoglycerol, n-C12:0), EC 3.1.1.5
   2-Acyl-sn-glycero-3-phosphoglycerol (n-C12:0) + H2O -> laurate + Glycerophosphoglycerol + H+  (cytosol)
   Genes: Acinetobacter_baumannii_UMB003__.RAST.CDS.4069 or Acinetobacter_baumannii_UMB003__.RAST.CDS.2742 or Acinetobacter_baumannii_UMB003__.RAST.CDS.1227 or Acinetobacter_baumannii_UMB003__.RAST.CDS.3811
   MetaNetX MNXR94221

177. Lysophospholipase L2 (2-acylglycerophosphoglycerol, n-C14:0), EC 3.1.1.5
   2-Acyl-sn-glycero-3-phosphoglycerol (n-C14:0) + H2O -> Glycerophosphoglycerol + H+ + tetradecanoate (n-C14:0)  (cytosol)
   Genes: Acinetobacter_baumannii_UMB003__.RAST.CDS.4069 or Acinetobacter_baumannii_UMB003__.RAST.CDS.2742 or Acinetobacter_baumannii_UMB003__.RAST.CDS.3811 or Acinetobacter_baumannii_UMB003__.RAST.CDS.1227
   MetaNetX MNXR94222

178. Lysophospholipase L2 (2-acylglycerophosphoglycerol, n-C14:1), EC 3.1.1.5
   2-Acyl-sn-glycero-3-phosphoglycerol (n-C14:1) + H2O -> Glycerophosphoglycerol + H+ + tetradecenoate (n-C14:1)  (cytosol)
   Genes: Acinetobacter_baumannii_UMB003__.RAST.CDS.2742 or Acinetobacter_baumannii_UMB003__.RAST.CDS.4069 or Acinetobacter_baumannii_UMB003__.RAST.CDS.1227 or Acinetobacter_baumannii_UMB003__.RAST.CDS.3811
   MetaNetX MNXR94223

179. Lysophospholipase L2 (2-acylglycerophosphoglycerol, n-C16:0), EC 3.1.1.5
   2-Acyl-sn-glycero-3-phosphoglycerol (n-C16:0) + H2O -> Glycerophosphoglycerol + H+ + Hexadecanoate (n-C16:0)  (cytosol)
   Genes: Acinetobacter_baumannii_UMB003__.RAST.CDS.4069 or Acinetobacter_baumannii_UMB003__.RAST.CDS.2742 or Acinetobacter_baumannii_UMB003__.RAST.CDS.3811 or Acinetobacter_baumannii_UMB003__.RAST.CDS.1227
   MetaNetX MNXR94224

180. Lysophospholipase L2 (2-acylglycerophosphoglycerol, n-C16:1), EC 3.1.1.5
   2-Acyl-sn-glycero-3-phosphoglycerol (n-C16:1) + H2O -> Glycerophosphoglycerol + H+ + Hexadecenoate (n-C16:1)  (cytosol)
   Genes: Acinetobacter_baumannii_UMB003__.RAST.CDS.4069 or Acinetobacter_baumannii_UMB003__.RAST.CDS.2742 or Acinetobacter_baumannii_UMB003__.RAST.CDS.3811 or Acinetobacter_baumannii_UMB003__.RAST.CDS.1227
   MetaNetX MNXR94225

181. Lysophospholipase L2 (2-acylglycerophosphoglycerol, n-C18:0), EC 3.1.1.5
   2-Acyl-sn-glycero-3-phosphoglycerol (n-C18:0) + H2O -> Glycerophosphoglycerol + H+ + octadecanoate (n-C18:0)  (cytosol)
   Genes: Acinetobacter_baumannii_UMB003__.RAST.CDS.2742 or Acinetobacter_baumannii_UMB003__.RAST.CDS.4069 or Acinetobacter_baumannii_UMB003__.RAST.CDS.1227 or Acinetobacter_baumannii_UMB003__.RAST.CDS.3811
   MetaNetX MNXR94226

182. Lysophospholipase L2 (2-acylglycerophosphoglycerol, n-C18:1), EC 3.1.1.5
   2-Acyl-sn-glycero-3-phosphoglycerol (n-C18:1) + H2O -> Glycerophosphoglycerol + H+ + octadecenoate (n-C18:1)  (cytosol)
   Genes: Acinetobacter_baumannii_UMB003__.RAST.CDS.1227 or Acinetobacter_baumannii_UMB003__.RAST.CDS.3811 or Acinetobacter_baumannii_UMB003__.RAST.CDS.4069 or Acinetobacter_baumannii_UMB003__.RAST.CDS.2742
   MetaNetX MNXR94227

Subsystem: Glycerophospholipid metabolism